Ubiquinone and other terpenoid-quinone biosynthesis - Listeria monocytogenes 6179 (serotype 1/2a)
KEGG pathway lmoq00130
Organism: Listeria monocytogenes 6179 (serotype 1/2a) (Prokaryotes > Bacteria > Bacilli > Listeria)
Projected from a reference pathway through KEGG orthologs, so not all of it need apply to this organism.
Class: Metabolism > Metabolism of cofactors and vitamins

Ubiquinone (UQ), also called coenzyme Q, and plastoquinone (PQ) are electron carriers in oxidative phosphorylation and photosynthesis, respectively. The quinoid nucleus of ubiquinone is derived from the shikimate pathway; 4-hydroxybenzoate is directly formed from chorismate in bacteria, while it can be formed from either chorismate or tyrosine in yeast. The following biosynthesis of terpenoid moiety involves reactions of prenylation, decarboxylation, and three hydroxylations alternating with three methylations. The order of these reactions are somewhat different between bacteria and yeast. Phylloquinone (vitamin K1), menaquinone (vitamin K2), and tocopherol (vitamin E) are fat-soluble vitamins. Phylloquinone is a compound present in all photosynthetic plants serving as a cofactor for photosystem I-mediated electron transport. Menaquinone is an obligatory component of the electron-transfer pathway in bacteria.

Menaquinone biosynthesis, chorismate (+ polyprenyl-PP) => menaquinol (module M00116, complete in this genome):
(1) Chorismate <=> Isochorismate (R01717, EC 5.4.4.2). Catalysed by menaquinone-specific isochorismate synthase: LM6179_02427.
(2) Isochorismate => 2-Succinyl-5-enolpyruvyl-6-hydroxy-3-cyclohexene-1-carboxylate. Isochorismate + 2-Oxoglutarate <=> 2-Succinyl-5-enolpyruvyl-6-hydroxy-3-cyclohexene-1-carboxylate + CO2 (R08165, EC 2.2.1.9). Catalysed by 2-succinyl-5-enolpyruvyl-6-hydroxy-3-cyclohexene-1-carboxylate synthase: menD (LM6179_02426).
(3) 2-Succinyl-5-enolpyruvyl-6-hydroxy-3-cyclohexene-1-carboxylate => (1R,6R)-6-Hydroxy-2-succinylcyclohexa-2,4-diene-1-carboxylate. 2-Succinyl-5-enolpyruvyl-6-hydroxy-3-cyclohexene-1-carboxylate <=> (1R,6R)-6-Hydroxy-2-succinylcyclohexa-2,4-diene-1-carboxylate + Pyruvate (R08166, EC 4.2.99.20). Catalysed by 2-succinyl-6-hydroxy-2,4-cyclohexadiene-1-carboxylate synthase: menH (LM6179_02425).
(4) (1R,6R)-6-Hydroxy-2-succinylcyclohexa-2,4-diene-1-carboxylate => 2-Succinylbenzoate. 2-Succinylbenzoate + H2O <=> (1R,6R)-6-Hydroxy-2-succinylcyclohexa-2,4-diene-1-carboxylate (R04031, EC 4.2.1.113). Catalysed by o-succinylbenzoate synthase: menC (LM6179_01683).
(5) 2-Succinylbenzoate => 2-Succinylbenzoyl-CoA. ATP + 2-Succinylbenzoate + CoA <=> AMP + Diphosphate + 2-Succinylbenzoyl-CoA (R04030, EC 6.2.1.26). Catalysed by o-succinylbenzoate---CoA ligase: LM6179_02423.
(6) 2-Succinylbenzoyl-CoA <=> 1,4-Dihydroxy-2-naphthoyl-CoA. 2-Succinylbenzoyl-CoA <=> 1,4-Dihydroxy-2-naphthoyl-CoA + H2O (R07263, EC 4.1.3.36). Catalysed by naphthoate synthase: menB (LM6179_02424).
(7) 1,4-Dihydroxy-2-naphthoyl-CoA => 1,4-Dihydroxy-2-naphthoate. 1,4-Dihydroxy-2-naphthoyl-CoA + H2O <=> 1,4-Dihydroxy-2-naphthoate + CoA (R07262, EC 3.1.2.28). Catalysed by 1,4-dihydroxy-2-naphthoyl-CoA hydrolase: menI (LM6179_01886).
(8) 1,4-Dihydroxy-2-naphthoate + all-trans-Polyprenyl diphosphate => Demethylmenaquinol. all-trans-Polyprenyl diphosphate + 1,4-Dihydroxy-2-naphthoate <=> Demethylmenaquinol + Diphosphate + CO2 (R10757, EC 2.5.1.74). Catalysed by 1,4-dihydroxy-2-naphthoate polyprenyltransferase: LM6179_02428.
(9) Demethylmenaquinol => Menaquinol. Demethylmenaquinol + S-Adenosyl-L-methionine <=> Menaquinol + S-Adenosyl-L-homocysteine (R09736, EC 2.1.1.163). Catalysed by demethylmenaquinone methyltransferase / 2-methoxy-6-polyprenyl-1,4-benzoquinol methylase: menG (LM6179_02700).

Further reactions:
  2-Methoxy-6-all-trans-polyprenyl-1,4-benzoquinol => 5-Methoxy-2-methyl-3-(all-trans-polyprenyl)benzene-1,4-diol. S-Adenosyl-L-methionine + 2-Methoxy-6-all-trans-polyprenyl-1,4-benzoquinol <=> S-Adenosyl-L-homocysteine + 5-Methoxy-2-methyl-3-(all-trans-polyprenyl)benzene-1,4-diol (R09737, EC 2.1.1.201). Catalysed by demethylmenaquinone methyltransferase / 2-methoxy-6-polyprenyl-1,4-benzoquinol methylase: menG.
  Phylloquinone => Phylloquinol. Phylloquinone + NADH + H+ <=> Phylloquinol + NAD+ (R03816, EC 1.6.5.2). Catalysed by NAD(P)H dehydrogenase (quinone): LM6179_02558; NAD(P)H dehydrogenase (quinone): LM6179_00741.
  Menaquinone => Menaquinol. Menaquinone + H+ + NADH <=> Menaquinol + NAD+ (R02964, EC 1.6.5.2). Catalysed by NAD(P)H dehydrogenase (quinone): LM6179_02558; NAD(P)H dehydrogenase (quinone): LM6179_00741.
  2-Polyprenyl-6-methoxy-1,4-benzoquinone + S-Adenosyl-L-methionine <=> 2-Polyprenyl-3-methyl-6-methoxy-1,4-benzoquinone + S-Adenosyl-L-homocysteine (R08774). Catalysed by demethylmenaquinone methyltransferase / 2-methoxy-6-polyprenyl-1,4-benzoquinol methylase: menG.

Modules complete in this genome:
  Menaquinone biosynthesis, chorismate (+ polyprenyl-PP) => menaquinol (M00116)
